Model Exported from COBRA Toolbox (emilpaulitz/PCM): starch synthesis
Organism: an organism or community that the file does not name
17 reactions and 9 genes.

1. G1P adenylyltransferase, EC 2.7.7.27
   Adenosine 5-triphosphate + H+, proton + Glucose 1-phosphate + 0.208739 prot_G00139 + 0.268301 prot_P55230 → Diphosphate, Pyrophosphate + ADP-Glucose  (chloroplast)
   Genes: At1g27680 and ATws_4_1G14510

2. starch synthase, EC 2.4.1.21
   H2O, water + ADP-Glucose + 0.0611186 prot_G00755 → Adenosine 5-diphosphate + H+, proton + Starch, X+1 glucose units  (chloroplast)
   Genes: ATws_4_3G10200

3. G1P adenylyltransferase, EC 2.7.7.27
   Adenosine 5-triphosphate + H+, proton + Glucose 1-phosphate + 0.220789 prot_G01277 + 0.268301 prot_P55230 → Diphosphate, Pyrophosphate + ADP-Glucose  (chloroplast)
   Genes: At1g27680 and ATws_4_5G47110

4. starch synthase, EC 2.4.1.21
   H2O, water + ADP-Glucose + 0.08253 prot_G01156 → Adenosine 5-diphosphate + H+, proton + Starch, X+1 glucose units  (chloroplast)
   Genes: ATws_4_4G25760

5. G1P adenylyltransferase, EC 2.7.7.27
   Adenosine 5-triphosphate + H+, proton + Glucose 1-phosphate + 0.208739 prot_G00139 + 0.227572 prot_G00442 → Diphosphate, Pyrophosphate + ADP-Glucose  (chloroplast)
   Genes: ATws_4_1G14510 and ATws_4_2G21380

6. starch synthase, EC 2.4.1.21
   H2O, water + ADP-Glucose + 0.0503312 prot_G01323 → Adenosine 5-diphosphate + H+, proton + Starch, X+1 glucose units  (chloroplast)
   Genes: ATws_4_5G30930

7. G1P adenylyltransferase, EC 2.7.7.27
   Adenosine 5-triphosphate + H+, proton + Glucose 1-phosphate + 0.208739 prot_G00139 + 0.224925 prot_G01383 → Diphosphate, Pyrophosphate + ADP-Glucose  (chloroplast)
   Genes: ATws_4_1G14510 and ATws_4_5G26730

8. starch synthase, EC 2.4.1.21
   ADP-Glucose + Starch, X+1 glucose units + 0.0611186 prot_G00755 → Adenosine 5-diphosphate + H+, proton + Starch, X+2 glucose units  (chloroplast)
   Genes: ATws_4_3G10200

9. G1P adenylyltransferase, EC 2.7.7.27
   Adenosine 5-triphosphate + H+, proton + Glucose 1-phosphate + 0.227572 prot_G00442 + 0.220789 prot_G01277 → Diphosphate, Pyrophosphate + ADP-Glucose  (chloroplast)
   Genes: ATws_4_2G21380 and ATws_4_5G47110

10. starch synthase, EC 2.4.1.21
   ADP-Glucose + Starch, X+1 glucose units + 0.08253 prot_G01156 → Adenosine 5-diphosphate + H+, proton + Starch, X+2 glucose units  (chloroplast)
   Genes: ATws_4_4G25760

11. G1P adenylyltransferase, EC 2.7.7.27
   Adenosine 5-triphosphate + H+, proton + Glucose 1-phosphate + 0.220789 prot_G01277 + 0.224925 prot_G01383 → Diphosphate, Pyrophosphate + ADP-Glucose  (chloroplast)
   Genes: ATws_4_5G26730 and ATws_4_5G47110

12. starch synthase, EC 2.4.1.21
   ADP-Glucose + Starch, X+1 glucose units + 0.0503312 prot_G01323 → Adenosine 5-diphosphate + H+, proton + Starch, X+2 glucose units  (chloroplast)
   Genes: ATws_4_5G30930

13. starch synthase, EC 2.4.1.21
   ADP-Glucose + Starch, X+2 glucose units + 0.0611186 prot_G00755 → Adenosine 5-diphosphate + H+, proton + Starch, X+3 glucose units  (chloroplast)
   Genes: ATws_4_3G10200

14. starch synthase, EC 2.4.1.21
   ADP-Glucose + Starch, X+2 glucose units + 0.08253 prot_G01156 → Adenosine 5-diphosphate + H+, proton + Starch, X+3 glucose units  (chloroplast)
   Genes: ATws_4_4G25760

15. starch synthase, EC 2.4.1.21
   ADP-Glucose + Starch, X+2 glucose units + 0.0503312 prot_G01323 → Adenosine 5-diphosphate + H+, proton + Starch, X+3 glucose units  (chloroplast)
   Genes: ATws_4_5G30930

16. Phosphoglucomutase, EC 5.4.2.2
   beta-D-glucose 6-phosphate + 0.0395638 prot_G01326 → Glucose 1-phosphate  (chloroplast)
   Genes: ATws_4_5G50410

17. Phosphoglucomutase (reversible), EC 5.4.2.2
   Glucose 1-phosphate + 0.11664 prot_G01326 → beta-D-glucose 6-phosphate  (chloroplast)
   Genes: ATws_4_5G50410

Genes: At1g27680, ATws_4_1G14510, ATws_4_5G47110, ATws_4_2G21380, ATws_4_5G26730, ATws_4_5G50410, ATws_4_3G10200, ATws_4_4G25760, ATws_4_5G30930